Xylene degradation in Yersinia enterocolitica subsp palearctica PhRBD Ye1
Subsystem of AGORA2 Yersinia enterocolitica subsp palearctica PhRBD Ye1, a genome-scale metabolic model of Yersinia enterocolitica subsp palearctica PhRBD Ye1, version 2.01. It holds 3 reactions and 2 genes.

1. 2-Methylbenzaldehyde: NADP+ Oxidoreductase (2MBALDOR)
   2-Methylbenzaldehyde + H2O + NADP+ ⇌ 2-Methylbenzoic acid + 2 H+ + NADPH  (cytosol)
   Genes: WP_005157070.1

2. 2-Hydroxy-6-oxo-7-methylocta-2,4-dienoate acylhydrolase (HMODAH)
   2-Hydroxy-6-oxo-7-methylocta-2,4-dienoate + H2O ⇌ H+ + Isobutyrate, 2-Methylpropanoate + 2-Oxopent-4-enoate  (cytosol)
   Genes: IOK_RS16155

3. 2-hydroxymuconic semi-aldehyde (m-xylene) (HMSALD)
   Acetate + H+ + 2-Oxopent-4-enoate ⇌ 2-Hydroxy-6-oxo-hept-2,4-dienoate + H2O  (cytosol)
   Genes: IOK_RS16155

Genes: WP_005157070.1, IOK_RS16155